Fatty acid synthesis in Lactobacillus reuteri lpuph
Subsystem of AGORA2 Lactobacillus reuteri lpuph, a genome-scale metabolic model of Lactobacillus reuteri lpuph, version 2.01. It holds 103 reactions and 3 genes.
Reactions are grouped by the subsystem they have in other AGORA2 strains.

1. 10-methyl-3-oxo-undecanoyl-ACPNADP+ oxidoreductase (3OAR10M11), EC 1.1.1.100
   10-methyl-3-oxo-undecanoyl-ACP + H+ + NADPH <-> 10-methyl-3-hydroxy-undecanoyl-ACP + NADP+  (cytoplasm)
   Genes: ECQ_RS0103520
   MetaNetX MNXR27696

2. 12-methyl-3-oxo-tridecanoyl-ACPNADP+ oxidoreductase (3OAR12M13), EC 1.1.1.100
   12-methyl-3-oxo-tridecanoyl-ACP + H+ + NADPH <-> 12-methyl-3-hydroxy-tridecanoyl-ACP + NADP+  (cytoplasm)
   Genes: ECQ_RS0103520
   MetaNetX MNXR27700

3. 14-methyl-3-oxo-pentadecanoyl-ACPNADP+ oxidoreductase (3OAR14M15), EC 1.1.1.100
   14-methyl-3-oxo-pentadecanoyl-ACP + H+ + NADPH <-> 14-methyl-3-hydroxy-pentadecanoyl-ACP + NADP+  (cytoplasm)
   Genes: ECQ_RS0103520
   MetaNetX MNXR27704

4. 4-methyl-3-oxo-pentanoyl-ACPNADP+ oxidoreductase (3OAR4M5), EC 1.1.1.100
   4-methyl-3-oxo-pentanoyl-ACP + H+ + NADPH <-> 4-methyl-3-hydroxy-pentanoyl-ACP + NADP+  (cytoplasm)
   Genes: ECQ_RS0103520
   MetaNetX MNXR27684

5. 6-methyl-3-oxo-heptanoyl-ACPNADP+ oxidoreductase (3OAR6M7), EC 1.1.1.100
   6-methyl-3-oxo-heptanoyl-ACP + H+ + NADPH <-> 6-methyl-3-hydroxy-heptanoyl-ACP + NADP+  (cytoplasm)
   Genes: ECQ_RS0103520
   MetaNetX MNXR27688

6. 8-methyl-3-oxo-nonanoyl-ACPNADP+ oxidoreductase (3OAR8M9), EC 1.1.1.100
   8-methyl-3-oxo-nonanoyl-ACP + H+ + NADPH <-> 8-methyl-3-hydroxy-nonanoyl-ACP + NADP+  (cytoplasm)
   Genes: ECQ_RS0103520
   MetaNetX MNXR27692

7. 10-methyl-trans-undec-2-enoyl-ACPNAD+ oxidoreductase (A-specific) (EAR10M11x), EC 1.3.1.9
   10-methyl-trans-undec-2-enoyl-ACP + H+ + NADH -> 10-methyl-undecanoyl-ACP + NAD+  (cytoplasm)
   Genes: ECQ_RS0100385
   MetaNetX MNXR27722

8. 12-methyl-trans-tridec-2-enoyl-ACPNAD+ oxidoreductase (A-specific) (EAR12M13x), EC 1.3.1.9
   12-methyl-trans-tridec-2-enoyl-ACP + H+ + NADH -> 12-methyl-tridecanoyl-ACP + NAD+  (cytoplasm)
   Genes: ECQ_RS0100385
   MetaNetX MNXR27723

9. 14-methyl-trans-pentadec-2-enoyl-ACPNAD+ oxidoreductase (A-specific) (EAR14M15x), EC 1.3.1.9
   14-methyl-trans-pentadec-2-enoyl-ACP + H+ + NADH -> 14-methyl-pentadecanoyl-ACP + NAD+  (cytoplasm)
   Genes: ECQ_RS0100385
   MetaNetX MNXR27724

10. 4-methyl-trans-pent-2-enoyl-ACPNAD+ oxidoreductase (A-specific) (EAR4M5x), EC 1.3.1.9
   4-methyl-trans-pent-2-enoyl-ACP + H+ + NADH -> 4-methyl-pentanoyl-ACP + NAD+  (cytoplasm)
   Genes: ECQ_RS0100385
   MetaNetX MNXR27719

11. 6-methyl-trans-hept-2-enoyl-ACPNAD+ oxidoreductase (A-specific) (EAR6M7x), EC 1.3.1.9
   6-methyl-trans-hept-2-enoyl-ACP + H+ + NADH -> 6-methyl-heptanoyl-ACP + NAD+  (cytoplasm)
   Genes: ECQ_RS0100385
   MetaNetX MNXR27720

12. 8-methyl-trans-non-2-enoyl-ACPNAD+ oxidoreductase (A-specific) (EAR8M9x), EC 1.3.1.9
   8-methyl-trans-non-2-enoyl-ACP + H+ + NADH -> 8-methyl-nonanoyl-ACP + NAD+  (cytoplasm)
   Genes: ECQ_RS0100385
   MetaNetX MNXR27721

13. 3-hydroxyacyl-CoA dehydrogenase (acetoacetyl-CoA) (HACD1), EC 1.1.1.35
   Acetoacetyl-CoA + H+ + NADH <-> (S)-3-hydroxybutanoyl-CoA(4-) + NAD+  (cytoplasm)
   Genes: (ECQ_RS0103210 and unknown gene) or ECQ_RS0103210
   MetaNetX MNXR2899

14. 3-hydroxyacyl-CoA dehydrogenase (3-oxohexanoyl-CoA) (HACD2), EC 1.1.1.35
   3-Oxohexanoyl-CoA + H+ + NADH <-> (S)-3-Hydroxyhexanoyl-CoA + NAD+  (cytoplasm)
   Genes: (unknown gene and ECQ_RS0103210) or ECQ_RS0103210
   MetaNetX MNXR2901

15. 3-hydroxyacyl-CoA dehydrogenase (3-oxooctanoyl-CoA) (HACD3), EC 1.1.1.35
   3-Oxooctanoyl-CoA + H+ + NADH <-> (S)-3-Hydroxyoctanoyl-CoA + NAD+  (cytoplasm)
   Genes: (unknown gene and ECQ_RS0103210) or ECQ_RS0103210
   MetaNetX MNXR2902

16. 3-hydroxyacyl-CoA dehydrogenase (3-oxodecanoyl-CoA) (HACD4), EC 1.1.1.35
   3-Oxodecanoyl-CoA + H+ + NADH <-> (S)-3-Hydroxydecanoyl-CoA + NAD+  (cytoplasm)
   Genes: (ECQ_RS0103210 and unknown gene) or ECQ_RS0103210
   MetaNetX MNXR2903

17. 3-hydroxyacyl-CoA dehydrogenase (3-oxododecanoyl-CoA) (HACD5), EC 1.1.1.35
   3-Oxododecanoyl-CoA + H+ + NADH <-> (S)-3-Hydroxydodecanoyl-CoA + NAD+  (cytoplasm)
   Genes: (ECQ_RS0103210 and unknown gene) or ECQ_RS0103210
   MetaNetX MNXR2904

18. 3-hydroxyacyl-CoA dehydrogenase (3-oxotetradecanoyl-CoA) (HACD6), EC 1.1.1.35
   3-Oxotetradecanoyl-CoA + H+ + NADH <-> (S)-3-Hydroxytetradecanoyl-CoA + NAD+  (cytoplasm)
   Genes: (unknown gene and ECQ_RS0103210) or ECQ_RS0103210
   MetaNetX MNXR2905

19. 3-hydroxyacyl-CoA dehydrogenase (3-oxohexadecanoyl-CoA) (HACD7), EC 1.1.1.35
   3-oxopalmitoyl-CoA(4-) + H+ + NADH <-> (S)-3-Hydroxyhexadecanoyl-CoA + NAD+  (cytoplasm)
   Genes: (unknown gene and ECQ_RS0103210) or ECQ_RS0103210
   MetaNetX MNXR2906

20. 3-hydroxyacyl-CoA dehydrogenase (2-Methylacetoacetyl-CoA) (HACD9), EC 1.1.1.35
   (2S,3S)-3-hydroxy-2-methylbutanoyl-CoA(4-) + NAD+ <-> 2-methylacetoacetyl-CoA(4-) + H+ + NADH  (cytoplasm)
   Genes: (ECQ_RS0103210 and unknown gene) or ECQ_RS0103210
   MetaNetX MNXR2909

21. 3-hydroxyadipyl-CoA dehydrogenase (NADH) (HADPCOADH3), EC 1.1.1.35
   (3S)-3-Hydroxyadipyl-CoA + NAD+ -> H+ + NADH + 3-Oxoadipyl-CoA  (cytoplasm)
   Genes: (unknown gene and ECQ_RS0103210) or ECQ_RS0103210
   MetaNetX MNXR60328

22. 3-hydroxyacyl-[acyl-carrier-protein] dehydratase (n-C10:0) (3HAD100), EC 4.2.1.59
   (R)-3-Hydroxydecanoyl-[acyl-carrier protein] -> H2O + trans-Dec-2-enoyl-[acyl-carrier protein]  (cytoplasm)
   MetaNetX MNXR68167

23. enoyl-[acyl-carrier-protein] reductase (NADH) (n-C10:0) (EAR100x), EC 1.3.1.9
   H+ + NADH + trans-Dec-2-enoyl-[acyl-carrier protein] -> Decanoyl-ACP (n-C10:0ACP) + NAD+  (cytoplasm)
   Genes: ECQ_RS0100385
   MetaNetX MNXR68768

24. 3-oxoacyl-[acyl-carrier-protein] synthase (n-C12:0) (3OAS120), EC 2.3.1.41
   Decanoyl-ACP (n-C10:0ACP) + H+ + Malonyl-[acyl-carrier protein] -> 3-Oxododecanoyl-[acyl-carrier protein] + acyl carrier protein + CO2  (cytoplasm)
   MetaNetX MNXR81381

25. 3-oxoacyl-[acyl-carrier-protein] reductase (n-C12:0) (3OAR120), EC 1.1.1.100
   3-Oxododecanoyl-[acyl-carrier protein] + H+ + NADPH <-> (R)-3-Hydroxydodecanoyl-[acyl-carrier protein] + NADP+  (cytoplasm)
   Genes: ECQ_RS0103520
   MetaNetX MNXR68184

26. 3-hydroxyacyl-[acyl-carrier-protein] dehydratase (n-C12:0) (3HAD120), EC 4.2.1.59
   (R)-3-Hydroxydodecanoyl-[acyl-carrier protein] -> H2O + trans-Dodec-2-enoyl-[acyl-carrier protein]  (cytoplasm)
   MetaNetX MNXR68168

27. enoyl-[acyl-carrier-protein] reductase (NADH) (n-C12:0) (EAR120x), EC 1.3.1.9
   H+ + NADH + trans-Dodec-2-enoyl-[acyl-carrier protein] -> Dodecanoyl-ACP (n-C12:0ACP) + NAD+  (cytoplasm)
   Genes: ECQ_RS0100385
   MetaNetX MNXR68770

28. 3-oxoacyl-[acyl-carrier-protein] synthase (n-C14:0) (3OAS140), EC 2.3.1.41
   Dodecanoyl-ACP (n-C12:0ACP) + H+ + Malonyl-[acyl-carrier protein] -> 3-Oxotetradecanoyl-[acyl-carrier protein] + acyl carrier protein + CO2  (cytoplasm)
   MetaNetX MNXR81382

29. 3-oxoacyl-[acyl-carrier-protein] reductase (n-C14:0) (3OAR140), EC 1.1.1.100
   3-Oxotetradecanoyl-[acyl-carrier protein] + H+ + NADPH <-> (R)-3-Hydroxytetradecanoyl-[acyl-carrier protein] + NADP+  (cytoplasm)
   Genes: ECQ_RS0103520
   MetaNetX MNXR68185

30. 3-hydroxyacyl-[acyl-carrier-protein] dehydratase (n-C14:0) (3HAD140), EC 4.2.1.59
   (R)-3-Hydroxytetradecanoyl-[acyl-carrier protein] -> H2O + trans-Tetradec-2-enoyl-[acyl-carrier protein]  (cytoplasm)
   MetaNetX MNXR68170

31. enoyl-[acyl-carrier-protein] reductase (NADH) (n-C14:0) (EAR140x), EC 1.3.1.9
   H+ + NADH + trans-Tetradec-2-enoyl-[acyl-carrier protein] -> Myristoyl-ACP (n-C14:0ACP) + NAD+  (cytoplasm)
   Genes: ECQ_RS0100385
   MetaNetX MNXR68773

32. 3-oxoacyl-[acyl-carrier-protein] synthase (n-C16:0) (3OAS160), EC 2.3.1.41
   H+ + Malonyl-[acyl-carrier protein] + Myristoyl-ACP (n-C14:0ACP) -> 3-Oxohexadecanoyl-[acyl-carrier protein] + acyl carrier protein + CO2  (cytoplasm)
   MetaNetX MNXR81383

33. 3-oxoacyl-[acyl-carrier-protein] reductase (n-C16:0) (3OAR160), EC 1.1.1.100
   3-Oxohexadecanoyl-[acyl-carrier protein] + H+ + NADPH <-> R-3-hydroxypalmitoyl-[acyl-carrier protein] + NADP+  (cytoplasm)
   Genes: ECQ_RS0103520
   MetaNetX MNXR68186

34. 3-hydroxyacyl-[acyl-carrier-protein] dehydratase (n-C16:0) (3HAD160), EC 4.2.1.59
   R-3-hydroxypalmitoyl-[acyl-carrier protein] -> H2O + trans-Hexadec-2-enoyl-[acyl-carrier protein]  (cytoplasm)
   MetaNetX MNXR68172

35. enoyl-[acyl-carrier-protein] reductase (NADH) (n-C16:0) (EAR160x), EC 1.3.1.9
   H+ + NADH + trans-Hexadec-2-enoyl-[acyl-carrier protein] -> NAD+ + Palmitoyl-ACP (n-C16:0ACP)  (cytoplasm)
   Genes: ECQ_RS0100385
   MetaNetX MNXR74372

36. 3-oxoacyl-[acyl-carrier-protein] synthase (n-C18:0) (3OAS180), EC 2.3.1.41
   H+ + Malonyl-[acyl-carrier protein] + Palmitoyl-ACP (n-C16:0ACP) -> 3-Oxooctadecanoyl-[acyl-carrier protein] + acyl carrier protein + CO2  (cytoplasm)
   MetaNetX MNXR79893

37. 3-oxoacyl-[acyl-carrier-protein] reductase (n-C18:0) (3OAR180), EC 1.1.1.100
   3-Oxooctadecanoyl-[acyl-carrier protein] + H+ + NADPH <-> (R)-3-Hydroxyoctadecanoyl-[acyl-carrier protein] + NADP+  (cytoplasm)
   Genes: ECQ_RS0103520
   MetaNetX MNXR27735

38. 3-hydroxyacyl-[acyl-carrier-protein] dehydratase (n-C18:0) (3HAD180), EC 4.2.1.59
   (R)-3-Hydroxyoctadecanoyl-[acyl-carrier protein] -> H2O + trans-octadec-2-enoyl-[acyl-carrier protein]  (cytoplasm)
   MetaNetX MNXR27736

39. enoyl-[acyl-carrier-protein] reductase (NADH) (n-C18:0) (EAR180x), EC 1.3.1.9
   H+ + NADH + trans-octadec-2-enoyl-[acyl-carrier protein] -> NAD+ + Octadecanoyl-ACP (n-C18:0ACP)  (cytoplasm)
   Genes: ECQ_RS0100385
   MetaNetX MNXR27738

40. Fatty acid biosynthesis (n-C18:0), reversed (C180SNrev)
   7 acyl carrier protein + 7 CO2 + 8 H2O + 16 NADP+ + Octadecanoyl-ACP (n-C18:0ACP) -> Acetoacetyl-ACP + 23 H+ + 7 Malonyl-[acyl-carrier protein] + 16 NADPH  (cytoplasm)
   MetaNetX MNXR47354

41. 3-oxoacyl-[acyl-carrier-protein] reductase (n-C4:0) (3OAR40), EC 1.1.1.100
   Acetoacetyl-ACP + H+ + NADPH <-> (3R)-3-Hydroxyacyl-[acyl-carrier protein] + NADP+  (cytoplasm)
   Genes: ECQ_RS0103520
   MetaNetX MNXR74285

42. 3-hydroxyacyl-[acyl-carrier-protein] dehydratase (n-C4:0) (3HAD40), EC 4.2.1.59
   (3R)-3-Hydroxyacyl-[acyl-carrier protein] -> But-2-enoyl-[acyl-carrier protein] + H2O  (cytoplasm)
   MetaNetX MNXR71008

43. enoyl-[acyl-carrier-protein] reductase (NADH) (n-C4:0) (EAR40x), EC 1.3.1.9
   But-2-enoyl-[acyl-carrier protein] + H+ + NADH -> Butyryl-ACP (n-C4:0ACP) + NAD+  (cytoplasm)
   Genes: ECQ_RS0100385

44. 3-oxoacyl-[acyl-carrier-protein] synthase (n-C6:0) (3OAS60), EC 2.3.1.41
   Butyryl-ACP (n-C4:0ACP) + H+ + Malonyl-[acyl-carrier protein] -> 3-Oxohexanoyl-[acyl-carrier protein] + acyl carrier protein + CO2  (cytoplasm)
   MetaNetX MNXR81385

45. 3-oxoacyl-[acyl-carrier-protein] reductase (n-C6:0) (3OAR60), EC 1.1.1.100
   3-Oxohexanoyl-[acyl-carrier protein] + H+ + NADPH <-> (R)-3-Hydroxyhexanoyl-[acyl-carrier protein] + NADP+  (cytoplasm)
   Genes: ECQ_RS0103520
   MetaNetX MNXR68190

46. 3-hydroxyacyl-[acyl-carrier-protein] dehydratase (n-C6:0) (3HAD60), EC 4.2.1.59
   (R)-3-Hydroxyhexanoyl-[acyl-carrier protein] -> H2O + trans-Hex-2-enoyl-[acyl-carrier protein]  (cytoplasm)
   MetaNetX MNXR68177

47. enoyl-[acyl-carrier-protein] reductase (NADH) (n-C6:0) (EAR60x), EC 1.3.1.9
   H+ + NADH + trans-Hex-2-enoyl-[acyl-carrier protein] -> Hexanoyl-ACP (n-C6:0ACP) + NAD+  (cytoplasm)
   Genes: ECQ_RS0100385
   MetaNetX MNXR68780

48. 3-oxoacyl-[acyl-carrier-protein] synthase (n-C8:0) (3OAS80), EC 2.3.1.41
   H+ + Hexanoyl-ACP (n-C6:0ACP) + Malonyl-[acyl-carrier protein] -> 3-Oxooctanoyl-[acyl-carrier protein] + acyl carrier protein + CO2  (cytoplasm)
   MetaNetX MNXR81386

49. 3-oxoacyl-[acyl-carrier-protein] reductase (n-C8:0) (3OAR80), EC 1.1.1.100
   3-Oxooctanoyl-[acyl-carrier protein] + H+ + NADPH <-> (R)-3-Hydroxyoctanoyl-[acyl-carrier protein] + NADP+  (cytoplasm)
   Genes: ECQ_RS0103520
   MetaNetX MNXR68191

50. 3-hydroxyacyl-[acyl-carrier-protein] dehydratase (n-C8:0) (3HAD80), EC 4.2.1.59
   (R)-3-Hydroxyoctanoyl-[acyl-carrier protein] -> H2O + trans-Oct-2-enoyl-[acyl-carrier protein]  (cytoplasm)
   MetaNetX MNXR68178

51. enoyl-[acyl-carrier-protein] reductase (NADH) (n-C8:0) (EAR80x), EC 1.3.1.9
   H+ + NADH + trans-Oct-2-enoyl-[acyl-carrier protein] -> NAD+ + Octanoyl-ACP (n-C8:0ACP)  (cytoplasm)
   Genes: ECQ_RS0100385
   MetaNetX MNXR68782

52. 3-oxoacyl-[acyl-carrier-protein] synthase (n-C10:0) (3OAS100), EC 2.3.1.41
   H+ + Malonyl-[acyl-carrier protein] + Octanoyl-ACP (n-C8:0ACP) -> 3-Oxodecanoyl-[acyl-carrier protein] + acyl carrier protein + CO2  (cytoplasm)
   MetaNetX MNXR81380

53. 3-oxoacyl-[acyl-carrier-protein] reductase (n-C10:0) (3OAR100), EC 1.1.1.100
   3-Oxodecanoyl-[acyl-carrier protein] + H+ + NADPH <-> (R)-3-Hydroxydecanoyl-[acyl-carrier protein] + NADP+  (cytoplasm)
   Genes: ECQ_RS0103520
   MetaNetX MNXR68183

54. acyl-[acyl-carrier-protein] synthetase  (n-C12:0) (AACPS7), EC 6.2.1.20
   acyl carrier protein + ATP + laurate -> AMP + Dodecanoyl-ACP (n-C12:0ACP) + Diphosphate  (cytoplasm)
   MetaNetX MNXR54932

55. 10-methyl-dodecanoyl-ACPmalonyl-[acyl-carrier-protein] C-acyltransferase (decarboxylating) (3OAS10M12), EC 2.3.1.41
   10-methyl-dodecanoyl-ACP + H+ + Malonyl-[acyl-carrier protein] -> 12-methyl-3-oxo-tetra-decanoyl-ACP + acyl carrier protein + CO2  (cytoplasm)
   MetaNetX MNXR47558

56. 12-methyl-3-oxo-tetra-decanoyl-ACPNADP+ oxidoreductase (3OAR12M14), EC 1.1.1.100
   12-methyl-3-oxo-tetra-decanoyl-ACP + H+ + NADPH <-> 12-methyl-3-hydroxy-tetra-decanoyl-ACP + NADP+  (cytoplasm)
   Genes: ECQ_RS0103520
   MetaNetX MNXR27650

57. 12-methyl-3-hydroxy-tetra-decanoyl-ACP hydro-lyase (3HAD12M14), EC 4.2.1.59
   12-methyl-3-hydroxy-tetra-decanoyl-ACP -> 12-methyl-trans-tetra-dec-2-enoyl-ACP + H2O  (cytoplasm)
   MetaNetX MNXR27651

58. 12-methyl-trans-tetra-dec-2-enoyl-ACPNAD+ oxidoreductase (A-specific) (EAR12M14x), EC 1.3.1.9
   12-methyl-trans-tetra-dec-2-enoyl-ACP + H+ + NADH -> 12-methyl-tetra-decanoyl-ACP + NAD+  (cytoplasm)
   Genes: ECQ_RS0100385
   MetaNetX MNXR27711

59. 12-methyl-tetra-decanoyl-ACPmalonyl-[acyl-carrier-protein] C-acyltransferase (decarboxylating) (3OAS12M14), EC 2.3.1.41
   12-methyl-tetra-decanoyl-ACP + H+ + Malonyl-[acyl-carrier protein] -> 14-methyl-3-oxo-hexa-decanoyl-ACP + acyl carrier protein + CO2  (cytoplasm)
   MetaNetX MNXR47559

60. 14-methyl-3-oxo-hexa-decanoyl-ACPNADP+ oxidoreductase (3OAR14M16), EC 1.1.1.100
   14-methyl-3-oxo-hexa-decanoyl-ACP + H+ + NADPH <-> 14-methyl-3-hydroxy-hexa-decanoyl-ACP + NADP+  (cytoplasm)
   Genes: ECQ_RS0103520
   MetaNetX MNXR27654

61. 14-methyl-3-hydroxy-hexa-decanoyl-ACP hydro-lyase (3HAD14M16), EC 4.2.1.59
   14-methyl-3-hydroxy-hexa-decanoyl-ACP -> 14-methyl-trans-hexa-dec-2-enoyl-ACP + H2O  (cytoplasm)
   MetaNetX MNXR27655

62. 14-methyl-trans-hexa-dec-2-enoyl-ACPNAD+ oxidoreductase (A-specific) (EAR14M16x), EC 1.3.1.9
   14-methyl-trans-hexa-dec-2-enoyl-ACP + H+ + NADH -> 14-methyl-hexa-decanoyl-ACP + NAD+  (cytoplasm)
   Genes: ECQ_RS0100385
   MetaNetX MNXR27712

63. 11-methyl-dodecanoyl-ACPmalonyl-[acyl-carrier-protein] C-acyltransferase (decarboxylating) (3OAS11M12), EC 2.3.1.41
   11-methyl-dodecanoyl-ACP + H+ + Malonyl-[acyl-carrier protein] -> 13-methyl-3-oxo-tetra-decanoyl-ACP + acyl carrier protein + CO2  (cytoplasm)
   MetaNetX MNXR47565

64. 13-methyl-3-oxo-tetra-decanoyl-ACPNADP+ oxidoreductase (3OAR13M14), EC 1.1.1.100
   13-methyl-3-oxo-tetra-decanoyl-ACP + H+ + NADPH <-> 13-methyl-3-hydroxy-tetra-decanoyl-ACP + NADP+  (cytoplasm)
   Genes: ECQ_RS0103520
   MetaNetX MNXR27675

65. 13-methyl-3-hydroxy-tetra-decanoyl-ACP hydro-lyase (3HAD13M14), EC 4.2.1.59
   13-methyl-3-hydroxy-tetra-decanoyl-ACP -> 13-methyl-trans-tetra-dec-2-enoyl-ACP + H2O  (cytoplasm)
   MetaNetX MNXR27676

66. 13-methyl-trans-tetra-dec-2-enoyl-ACPNAD+ oxidoreductase (A-specific) (EAR13M14x), EC 1.3.1.9
   13-methyl-trans-tetra-dec-2-enoyl-ACP + H+ + NADH -> 13-methyl-tetra-decanoyl-ACP + NAD+  (cytoplasm)
   Genes: ECQ_RS0100385
   MetaNetX MNXR27717

67. 13-methyl-tetra-decanoyl-ACPmalonyl-[acyl-carrier-protein] C-acyltransferase (decarboxylating) (3OAS13M14), EC 2.3.1.41
   13-methyl-tetra-decanoyl-ACP + H+ + Malonyl-[acyl-carrier protein] -> 15-methyl-3-oxo-hexa-decanoyl-ACP + acyl carrier protein + CO2  (cytoplasm)
   MetaNetX MNXR47566

68. 15-methyl-3-oxo-hexa-decanoyl-ACPNADP+ oxidoreductase (3OAR15M16), EC 1.1.1.100
   15-methyl-3-oxo-hexa-decanoyl-ACP + H+ + NADPH <-> 15-methyl-3-hydroxy-hexa-decanoyl-ACP + NADP+  (cytoplasm)
   Genes: ECQ_RS0103520
   MetaNetX MNXR27679

69. 15-methyl-3-hydroxy-hexa-decanoyl-ACP hydro-lyase (3HAD15M16), EC 4.2.1.59
   15-methyl-3-hydroxy-hexa-decanoyl-ACP -> 15-methyl-trans-hexa-dec-2-enoyl-ACP + H2O  (cytoplasm)
   MetaNetX MNXR27680

70. 15-methyl-trans-hexa-dec-2-enoyl-ACPNAD+ oxidoreductase (A-specific) (EAR15M16x), EC 1.3.1.9
   15-methyl-trans-hexa-dec-2-enoyl-ACP + H+ + NADH -> 15-methyl-hexa-decanoyl-ACP + NAD+  (cytoplasm)
   Genes: ECQ_RS0100385
   MetaNetX MNXR27718

71. 3-methylbutanoyl-ACPmalonyl-[acyl-carrier-protein] C-acyltransferase (decarboxylating) (3OAS3M4), EC 2.3.1.41
   3-methylbutanoyl-ACP,isovaleryl-ACP + H+ + Malonyl-[acyl-carrier protein] -> 5-methyl-3-oxo-hexanoyl-ACP + acyl carrier protein + CO2  (cytoplasm)
   MetaNetX MNXR47561

72. 5-methyl-3-oxo-hexanoyl-ACPNADP+ oxidoreductase (3OAR5M6), EC 1.1.1.100
   5-methyl-3-oxo-hexanoyl-ACP + H+ + NADPH <-> 5-methyl-3-hydroxy-hexanoyl-ACP + NADP+  (cytoplasm)
   Genes: ECQ_RS0103520
   MetaNetX MNXR27659

73. 5-methyl-3-hydroxy-hexanoyl-ACP hydro-lyase (3HAD5M6), EC 4.2.1.59
   5-methyl-3-hydroxy-hexanoyl-ACP -> 5-methyl-trans-hex-2-enoyl-ACP + H2O  (cytoplasm)
   MetaNetX MNXR27660

74. 5-methyl-trans-hex-2-enoyl-ACPNAD+ oxidoreductase (A-specific) (EAR5M6x), EC 1.3.1.9
   5-methyl-trans-hex-2-enoyl-ACP + H+ + NADH -> 5-methyl-hexanoyl-ACP + NAD+  (cytoplasm)
   Genes: ECQ_RS0100385
   MetaNetX MNXR27713

75. 5-methyl-hexanoyl-ACPmalonyl-[acyl-carrier-protein] C-acyltransferase (decarboxylating) (3OAS5M6), EC 2.3.1.41
   5-methyl-hexanoyl-ACP + H+ + Malonyl-[acyl-carrier protein] -> 7-methyl-3-oxo-octanoyl-ACP + acyl carrier protein + CO2  (cytoplasm)
   MetaNetX MNXR47562

76. 7-methyl-3-oxo-octanoyl-ACPNADP+ oxidoreductase (3OAR7M8), EC 1.1.1.100
   7-methyl-3-oxo-octanoyl-ACP + H+ + NADPH <-> 7-methyl-3-hydroxy-octanoyl-ACP + NADP+  (cytoplasm)
   Genes: ECQ_RS0103520
   MetaNetX MNXR27663

77. 7-methyl-3-hydroxy-octanoyl-ACP hydro-lyase (3HAD7M8), EC 4.2.1.59
   7-methyl-3-hydroxy-octanoyl-ACP -> 7-methyl-trans-oct-2-enoyl-ACP + H2O  (cytoplasm)
   MetaNetX MNXR27664

78. 7-methyl-trans-oct-2-enoyl-ACPNAD+ oxidoreductase (A-specific) (EAR7M8x), EC 1.3.1.9
   7-methyl-trans-oct-2-enoyl-ACP + H+ + NADH -> 7-methyl-octanoyl-ACP + NAD+  (cytoplasm)
   Genes: ECQ_RS0100385
   MetaNetX MNXR27714

79. 7-methyl-octanoyl-ACPmalonyl-[acyl-carrier-protein] C-acyltransferase (decarboxylating) (3OAS7M8), EC 2.3.1.41
   7-methyl-octanoyl-ACP + H+ + Malonyl-[acyl-carrier protein] -> 9-methyl-3-oxo-decanoyl-ACP + acyl carrier protein + CO2  (cytoplasm)
   MetaNetX MNXR47563

80. 9-methyl-3-oxo-decanoyl-ACPNADP+ oxidoreductase (3OAR9M10), EC 1.1.1.100
   9-methyl-3-oxo-decanoyl-ACP + H+ + NADPH <-> 9-methyl-3-hydroxy-decanoyl-ACP + NADP+  (cytoplasm)
   Genes: ECQ_RS0103520
   MetaNetX MNXR27667

81. 9-methyl-3-hydroxy-decanoyl-ACP hydro-lyase (3HAD9M10), EC 4.2.1.59
   9-methyl-3-hydroxy-decanoyl-ACP -> 9-methyl-trans-dec-2-enoyl-ACP + H2O  (cytoplasm)
   MetaNetX MNXR27668

82. 9-methyl-trans-dec-2-enoyl-ACPNAD+ oxidoreductase (A-specific) (EAR9M10x), EC 1.3.1.9
   9-methyl-trans-dec-2-enoyl-ACP + H+ + NADH -> 9-methyl-decanoyl-ACP + NAD+  (cytoplasm)
   Genes: ECQ_RS0100385
   MetaNetX MNXR27715

83. 9-methyl-decanoyl-ACPmalonyl-[acyl-carrier-protein] C-acyltransferase (decarboxylating) (3OAS9M10), EC 2.3.1.41
   9-methyl-decanoyl-ACP + H+ + Malonyl-[acyl-carrier protein] -> 11-methyl-3-oxo-dodecanoyl-ACP + acyl carrier protein + CO2  (cytoplasm)
   MetaNetX MNXR47564

84. 11-methyl-3-oxo-dodecanoyl-ACPNADP+ oxidoreductase (3OAR11M12), EC 1.1.1.100
   11-methyl-3-oxo-dodecanoyl-ACP + H+ + NADPH <-> 11-methyl-3-hydroxy-dodecanoyl-ACP + NADP+  (cytoplasm)
   Genes: ECQ_RS0103520
   MetaNetX MNXR27671

85. 11-methyl-3-hydroxy-dodecanoyl-ACP hydro-lyase (3HAD11M12), EC 4.2.1.59
   11-methyl-3-hydroxy-dodecanoyl-ACP -> 11-methyl-trans-dodec-2-enoyl-ACP + H2O  (cytoplasm)
   MetaNetX MNXR27672

86. 11-methyl-trans-dodec-2-enoyl-ACPNAD+ oxidoreductase (A-specific) (EAR11M12x), EC 1.3.1.9
   11-methyl-trans-dodec-2-enoyl-ACP + H+ + NADH -> 11-methyl-dodecanoyl-ACP + NAD+  (cytoplasm)
   Genes: ECQ_RS0100385
   MetaNetX MNXR27716

87. 4-methyl-3-oxo-hexanoyl-ACPmalonyl-[acyl-carrier-protein] C-acyltransferase (decarboxylating) (3OAS4M3O6), EC 2.3.1.41
   2-methylbutanoyl-ACP,2-methylbutyryl-ACP + H+ + Malonyl-[acyl-carrier protein] -> 4-methyl-3-oxo-hexanoyl-ACP + acyl carrier protein + CO2  (cytoplasm)
   MetaNetX MNXR47554

88. 4-methyl-3-oxo-hexanoyl-ACPNADP+ oxidoreductase (3OAR4M6), EC 1.1.1.100
   4-methyl-3-oxo-hexanoyl-ACP + H+ + NADPH <-> 4-methyl-3-hydroxy-hexanoyl-ACP + NADP+  (cytoplasm)
   Genes: ECQ_RS0103520
   MetaNetX MNXR27634

89. 4-methyl-3-hydroxy-hexanoyl-ACP hydro-lyase (3HAD4M6), EC 4.2.1.59
   4-methyl-3-hydroxy-hexanoyl-ACP -> 4-methyl-trans-hex-2-enoyl-ACP + H2O  (cytoplasm)
   MetaNetX MNXR27635

90. 4-methyl-trans-hex-2-enoyl-ACPNAD+ oxidoreductase (A-specific) (EAR4M6x), EC 1.3.1.9
   4-methyl-trans-hex-2-enoyl-ACP + H+ + NADH -> 4-methyl-hexanoyl-ACP + NAD+  (cytoplasm)
   Genes: ECQ_RS0100385
   MetaNetX MNXR27707

91. 4-methyl-hexanoyl-ACPmalonyl-[acyl-carrier-protein] C-acyltransferase (decarboxylating) (3OAS4M6), EC 2.3.1.41
   4-methyl-hexanoyl-ACP + H+ + Malonyl-[acyl-carrier protein] -> 6-methyl-3-oxo-octanoyl-ACP + acyl carrier protein + CO2  (cytoplasm)
   MetaNetX MNXR47555

92. 6-methyl-3-oxo-octanoyl-ACPNADP+ oxidoreductase (3OAR6M8), EC 1.1.1.100
   6-methyl-3-oxo-octanoyl-ACP + H+ + NADPH <-> 6-methyl-3-hydroxy-octanoyl-ACP + NADP+  (cytoplasm)
   Genes: ECQ_RS0103520
   MetaNetX MNXR27638

93. 6-methyl-3-hydroxy-octanoyl-ACP hydro-lyase (3HAD6M8), EC 4.2.1.59
   6-methyl-3-hydroxy-octanoyl-ACP -> 6-methyl-trans-oct-2-enoyl-ACP + H2O  (cytoplasm)
   MetaNetX MNXR27639

94. 6-methyl-trans-oct-2-enoyl-ACPNAD+ oxidoreductase (A-specific) (EAR6M8x), EC 1.3.1.9
   6-methyl-trans-oct-2-enoyl-ACP + H+ + NADH -> 6-methyl-octanoyl-ACP + NAD+  (cytoplasm)
   Genes: ECQ_RS0100385
   MetaNetX MNXR27708

95. 6-methyl-octanoyl-ACPmalonyl-[acyl-carrier-protein] C-acyltransferase (decarboxylating) (3OAS6M8), EC 2.3.1.41
   6-methyl-octanoyl-ACP + H+ + Malonyl-[acyl-carrier protein] -> 8-methyl-3-oxo-decanoyl-ACP + acyl carrier protein + CO2  (cytoplasm)
   MetaNetX MNXR47556

96. 8-methyl-3-oxo-decanoyl-ACPNADP+ oxidoreductase (3OAR8M10), EC 1.1.1.100
   8-methyl-3-oxo-decanoyl-ACP + H+ + NADPH <-> 8-methyl-3-hydroxy-decanoyl-ACP + NADP+  (cytoplasm)
   Genes: ECQ_RS0103520
   MetaNetX MNXR27642

97. 8-methyl-3-hydroxy-decanoyl-ACP hydro-lyase (3HAD8M10), EC 4.2.1.59
   8-methyl-3-hydroxy-decanoyl-ACP -> 8-methyl-trans-dec-2-enoyl-ACP + H2O  (cytoplasm)
   MetaNetX MNXR27643

98. 8-methyl-trans-dec-2-enoyl-ACPNAD+ oxidoreductase (A-specific) (EAR8M10x), EC 1.3.1.9
   8-methyl-trans-dec-2-enoyl-ACP + H+ + NADH -> 8-methyl-decanoyl-ACP + NAD+  (cytoplasm)
   Genes: ECQ_RS0100385
   MetaNetX MNXR27709

99. 8-methyl-decanoyl-ACPmalonyl-[acyl-carrier-protein] C-acyltransferase (decarboxylating) (3OAS8M10), EC 2.3.1.41
   8-methyl-decanoyl-ACP + H+ + Malonyl-[acyl-carrier protein] -> 10-methyl-3-oxo-dodecanoyl-ACP + acyl carrier protein + CO2  (cytoplasm)
   MetaNetX MNXR47557

100. 10-methyl-3-oxo-dodecanoyl-ACPNADP+ oxidoreductase (3OAR10M12), EC 1.1.1.100
   10-methyl-3-oxo-dodecanoyl-ACP + H+ + NADPH <-> 10-methyl-3-hydroxy-dodecanoyl-ACP + NADP+  (cytoplasm)
   Genes: ECQ_RS0103520
   MetaNetX MNXR27646

101. 10-methyl-3-hydroxy-dodecanoyl-ACP hydro-lyase (3HAD10M12), EC 4.2.1.59
   10-methyl-3-hydroxy-dodecanoyl-ACP -> 10-methyl-trans-dodec-2-enoyl-ACP + H2O  (cytoplasm)
   MetaNetX MNXR27647

102. 10-methyl-trans-dodec-2-enoyl-ACPNAD+ oxidoreductase (A-specific) (EAR10M12x), EC 1.3.1.9
   10-methyl-trans-dodec-2-enoyl-ACP + H+ + NADH -> 10-methyl-dodecanoyl-ACP + NAD+  (cytoplasm)
   Genes: ECQ_RS0100385
   MetaNetX MNXR27710

103. beta-ketoacyl-ACP synthase (KAS14), EC 2.3.1.41
   Acetyl-ACP + H+ + Malonyl-[acyl-carrier protein] -> acyl carrier protein + Acetoacetyl-ACP + CO2  (cytoplasm)
   MetaNetX MNXR83172